Reactions with no subsystem in Klebsiella pneumoniae subsp pneumoniae WGLW2
Subsystem of AGORA2 Klebsiella pneumoniae subsp pneumoniae WGLW2, a genome-scale metabolic model of Klebsiella pneumoniae subsp pneumoniae WGLW2, version 2.01. It holds 1 reaction.

reaction | equation | compartment | EC | gene rule | PMID
bio1 | 0.0030965 10-Formyltetrahydrofolate + 0.0030965 2-Demethylmenaquinone 8 + 0.0030965 5-Methyltetrahydrofolate + 0.0030965 acyl carrier protein + 0.025011 Peptidoglycan polymer (n subunits) + 0.0030965 Adenosylcobalamin + 0.42793 L-alanine + 0.0030965 S-Adenosyl-L-methionine + 0.2467 L-arginine + 0.20083 L-asparagine + 0.20083 L-aspartate + 40.1102 ATP + 0.0030965 calcium(2+) + 0.0030965 Chloride + 0.010648 cardiolipin (tetraoctadecanoyl, n-C18:0) + 0.010648 cardiolipin (14-methyl-hexadecanoyl, anteiso-C17) + 0.010648 cardiolipin (15-methyl-hexadecanoyl, iso-C17) + 0.0030965 Coenzyme A + 0.0030965 Co2+ + 0.025011 core oligosaccharide lipid A + 0.084104 CTP + 0.0030965 Cu2+ + 0.076147 L-cysteine + 0.013777 dATP + 0.018262 dCTP + 0.018262 dGTP + DNA replication + 0.02504 dTDP-L-rhamnose + 0.013777 dTTP + 0.0030965 Flavin adenine dinucleotide oxidized + 0.0030965 Fe2+ + 0.0030965 Fe3+ + 0.21909 L-glutamine + 0.21909 L-glutamate + 0.50987 Glycine + 0.0030965 Reduced glutathione + 0.13541 GTP + 35.5403 Water + 0.079264 L-histidine + 0.2418 L-isoleucine + 0.0030965 potassium + 0.02504 KDO(2)-lipid IV(A) with laurate + 0.37539 L-leucine + 0.28544 L-lysine + 0.1278 L-methionine + 0.0030965 magnesium + 0.0030965 Mn2+ + 0.0030965 Menaquinone 8 + 0.0030965 Nicotinamide adenine dinucleotide + 0.0030965 Nicotinamide adenine dinucleotide phosphate + 0.010648 phosphatidylethanolamine (dioctadecanoyl, n-C18:0) + 0.010648 Phosphatidylethanolamine (14-methyl-hexadecanoyl, anteiso-C17) + 0.010648 Phosphatidylethanolamine (15-methyl-hexadecanoyl, iso-C17) + 0.010648 Phosphatidylglycerol (dioctadecanoyl, n-C18:0) + 0.010648 Phosphatidylglycerol (14-methyl-hexadecanoyl, anteiso-C17) + 0.010648 Phosphatidylglycerol (15-methyl-hexadecanoyl, iso-C17) + 0.15452 L-phenylalanine + 0.0030965 Protoheme + 0.18435 L-proline + Protein biosynthesis + 0.0030965 Putrescine + 0.0030965 Pyridoxal 5-phosphate + 0.0030965 Ubiquinone-8 + 0.0030965 Riboflavin + RNA transcription + 0.17946 L-serine + 0.0030965 Siroheme + 0.0030965 sulfate + 0.0030965 Spermidine + 0.0030965 5,6,7,8-Tetrahydrofolate + 0.0030965 Thiamine diphosphate + 0.21107 L-threonine + 0.047202 L-tryptophan + 0.12068 L-tyrosine + 0.025011 Undecaprenyl diphosphate + 0.090832 UTP + 0.35223 L-valine + 0.0030965 Zinc → 0.025011 Peptidoglycan polymer (n-1 subunits) + 40 ADP + 0.0030965 apoprotein + Produced biomass + 0.0030965 Cobinamide + 0.0030965 5,6-Dimethylbenzimidazole + 40 proton + 39.9969 hydrogenphosphate + 0.4846 Diphosphate | cytoplasm | - | - | -